BT (cumbof/muODE): L-alanine degradation I
Organism: an organism or community that the file does not name
6 reactions and 3 genes.

- L-Alanine <=> D-Alanine in the cytosol. alanine racemase (EC 5.1.1.10, 5.1.1.1), encoded by CP092641_1_2000 or CP092641_1_2040 or CP092641_1_4132. KEGG R00401; MetaNetX MNXR95693.
- L-Glutamine <=> D-Glutamine in the cytosol. glutamine racemase (EC 5.1.1.10, 5.1.1.1), encoded by CP092641_1_2000 or CP092641_1_2040 or CP092641_1_4132. KEGG R00579; MetaNetX MNXR106589.
- L-Serine <=> D-Serine in the cytosol. serine racemase (EC 5.1.1.10, 5.1.1.1), encoded by CP092641_1_2000 or CP092641_1_2040 or CP092641_1_4132. KEGG R00589; MetaNetX MNXR104348.
- Ornithine <=> D-Ornithine in the cytosol. ornithine racemase (EC 5.1.1.10, 5.1.1.1), encoded by CP092641_1_2000 or CP092641_1_2040 or CP092641_1_4132. KEGG R00672; MetaNetX MNXR106636.
- L-Cysteine <=> D-Cysteine in the cytosol. 2-Amino-3-mercaptopropionic acid racemase (EC 5.1.1.10, 5.1.1.1), encoded by CP092641_1_2000 or CP092641_1_2040 or CP092641_1_4132. KEGG R00903; MetaNetX MNXR106740.
- L-Amino acid <=> D-Amino acid in the cytosol. amino-acid racemase (EC 5.1.1.10, 5.1.1.1), encoded by CP092641_1_2000 or CP092641_1_2040 or CP092641_1_4132. KEGG R01265; MetaNetX MNXR106895.